One subsystem of AGORA2 Shigella flexneri 2a str 301, a genome-scale metabolic model of Shigella flexneri 2a str 301, version 2.01: 4 reactions and 3 genes.

reaction | equation | compartment | EC | gene rule | PMID
L-ascorbate 6-phosphate lactonase | L-ascorbate-6-phosphate + H2O → 3-keto-L-gulonate-6-phosphate + H+ | cytosol | 3.1.1.- | yjfR [SF4347] | -
galactarate dehydratase | D-Galactarate → 5-Dehydro-4-deoxy-D-glucarate + H2O | cytosol | 4.2.1.42 | yhaG [SF3165] | -
glucarate dehydratase | D-glucarate(2-) → 5-Dehydro-4-deoxy-D-glucarate + H2O | cytosol | 4.2.1.40 | ygcX [SF2800] | -
D-glucarate hydro-lyase | D-glucarate(2-) → 2-Dehydro-3-deoxy-D-glucarate + H2O | cytosol | 4.2.1.40 | ygcX [SF2800] | -

Subsystem: Ascorbate and aldarate metabolism